Citric acid cycle in Escherichia coli KTE109
Subsystem of AGORA2 Escherichia coli KTE109, a genome-scale metabolic model of Escherichia coli KTE109, version 2.01. It holds 26 reactions and 48 genes.

- Citrate <-> cis-Aconitate + H2O in the cytosol. aconitase (half-reaction A, Citrate hydro-lyase) (EC 4.2.1.3), encoded by WIA_RS20775 or (WIA_RS15325 and WIA_RS15325). MetaNetX MNXR443.
- cis-Aconitate + H2O <-> Isocitrate in the cytosol. aconitase (half-reaction B, Isocitrate hydro-lyase) (EC 4.2.1.3), encoded by WIA_RS20775 or (WIA_RS15325 and WIA_RS15325). MetaNetX MNXR30609.
- Isocitrate + NAD+ -> 2-Oxoglutarate + CO2 + NADH in the cytosol. isocitrate dehydrogenase NAD irreversible, no gene assigned.
- 2-Oxoglutarate + H+ + Thiamine diphosphate -> 3-Carboxy-1-hydroxypropyl-ThPP + CO2 in the cytosol. 2-oxoglutarate dehydrogenase (EC 1.2.4.2), encoded by 1169375.3.229_13.peg or 1169375.3.4232_11.peg or 1169375.3.4233_12.peg or 1169375.3.4234_13.peg or 1169375.3.829_11.peg or 1169375.3.830_12.peg. MetaNetX MNXR70375.
- 3-Carboxy-1-hydroxypropyl-ThPP + lipoamide <-> S-Succinyldihydrolipoamide + Thiamine diphosphate in the cytosol. 3-Carboxy-1-hydroxypropyl-ThPP:lipoamide (EC 1.2.4.2), encoded by 1169375.3.229_13.peg or 1169375.3.4232_11.peg or 1169375.3.4233_12.peg or 1169375.3.4234_13.peg or 1169375.3.829_11.peg or 1169375.3.830_12.peg. MetaNetX MNXR79613.
- Isocitrate + NADP+ -> 2-Oxoglutarate + CO2 + NADPH in the cytosol. Isocitrate Dehydrogenase (NADP) (EC 1.1.1.42), encoded by 1169375.3.1264_7.peg.
- Isocitrate -> glyoxylate + Succinate in the cytosol. Isocitrate lyase (EC 4.1.3.1), encoded by 1169375.3.4184_41.peg. MetaNetX MNXR31733.
- FAD + Succinate -> FADH2 + Fumarate in the cytosol. succinate dehydrogenase, no gene assigned.
- Fumarate + Menaquinol 8 -> Menaquinone 8 + Succinate in the cytosol. fumarate reductase (EC 1.3.99.1), encoded by 1169375.3.4343_26.peg or 1169375.3.4344_24.peg or 1169375.3.4345_23.peg or 1169375.3.4346_22.peg. MetaNetX MNXR26704.
- L-malate + Menaquinone 8 -> Menaquinol 8 + Oxaloacetate in the cytosol. Malate dehydrogenase (menaquinone 8 as acceptor) (EC 1.1.5.4), encoded by 1169375.3.2349_40.peg. MetaNetX MNXR26688.
- L-malate + NAD+ <-> H+ + NADH + Oxaloacetate in the cytosol. Malate Dehydrogenase (EC 1.1.1.299, 1.1.1.37), encoded by 1169375.3.3134_38.peg or 1169375.3.3346_38.peg or 1169375.3.4238_38.peg or 1169375.3.902_38.peg. Rhea 21435; KEGG R00342; MetaNetX MNXR101439.
- ITP(3-) + Oxaloacetate -> CO2 + IDP(3-) + Phosphoenolpyruvate in the cytosol. ITP oxaloacetate carboxy lyase adding ITP phosphoenolpyruvate forming, irreversible, encoded by WP_000050148.1 or WIA_RS03880.
- Citrate + CoA + H+ <-> Acetyl-CoA + H2O + Oxaloacetate in the cytosol. Oxaloacetate synthase, reversible (EC 2.3.3.1, 2.3.3.3, 4.1.3.7), encoded by 1169375.3.823.peg. MetaNetX MNXR1298.
- ATP + Oxaloacetate -> ADP + CO2 + Phosphoenolpyruvate in the cytosol. phosphoenolpyruvate carboxykinase (EC 4.1.1.49), encoded by WIA_RS05155.
- Menaquinone 8 + Succinate -> Fumarate + Menaquinol 8 in the cytosol. succinate dehydrogenase (irreversible) (menaquinone8), encoded by 1169375.3.825_29.peg or 1169375.3.826_33.peg.
- 2-Demethylmenaquinol 8 + Fumarate -> 2-Demethylmenaquinone 8 + Succinate in the cytosol. fumarate reductase (EC 1.3.99.1), encoded by 1169375.3.4343_26.peg or 1169375.3.4344_24.peg or 1169375.3.4345_23.peg or 1169375.3.4346_22.peg. MetaNetX MNXR69006.
- Ubiquinone-8 + Succinate -> Fumarate + Ubiquinol-8 in the cytosol. succinate dehydrogenase (irreversible) (EC 1.3.5.2), encoded by 1169375.3.825_29.peg or 1169375.3.826_33.peg. MetaNetX MNXR69008.
- Fumarate + Ubiquinol-8 -> Ubiquinone-8 + Succinate in the cytosol. fumarate reductase (EC 1.3.99.1), no gene assigned.
- ATP + CoA + Succinate <-> ADP + phosphate + Succinyl-CoA in the cytosol. succinyl-CoA synthetase (ADP-forming) (EC 6.2.1.5), encoded by 1169375.3.4235_21.peg or 1169375.3.4236_20.peg or 1169375.3.831_21.peg or 1169375.3.832_20.peg. MetaNetX MNXR4958.
- dihydrolipoamide + Succinyl-CoA -> S-Succinyldihydrolipoamide + CoA in the cytosol. succinyl-CoA:enzyme N6-(dihydrolipoyl)lysine S-succinyltransferase, irreversible, encoded by 1169375.3.229_13.peg or 1169375.3.4232_11.peg or 1169375.3.4233_12.peg or 1169375.3.4234_13.peg or 1169375.3.829_11.peg or 1169375.3.830_12.peg.
- Fumarate + H2O <-> L-malate in the cytosol. Fumarase (EC 4.2.1.2), encoded by 1169375.3.1629_36.peg or 1169375.3.1630_34.peg or 1169375.3.4310_34.peg or 1169375.3.4329_36.peg. Rhea 12463; KEGG R01082; MetaNetX MNXR99705.
- FAD + L-malate -> FADH2 + Oxaloacetate in the cytosol. (S)-Malate:FAD oxidoreductase, irreversible, encoded by WP_000758050.1 or WIA_RS10775.
- L-malate + Ubiquinone-8 -> Oxaloacetate + Ubiquinol-8 in the cytosol. Malate dehydrogenase (ubiquinone 8 as acceptor) (EC 1.1.5.4), encoded by 1169375.3.2349_40.peg. MetaNetX MNXR69427.
- L-malate + NAD+ -> CO2 + NADH + Pyruvate in the cytosol. malic enzyme (NAD) (EC 1.1.1.38), encoded by WIA_RS14635 or WP_000433460.1. MetaNetX MNXR3470.
- Citrate -> Acetate + Oxaloacetate in the cytosol. Citrate Lyase (EC 4.1.3.6), encoded by WIA_RS18460 or WIA_RS18465 or WIA_RS18455. Rhea 10763; KEGG R00362; MetaNetX MNXR96731.
- FADH2 + Ubiquinone-8 <-> FAD + Ubiquinol-8 in the cytosol. succinate dehyrdogenase (EC 1.3.99.1), encoded by ((WIA_RS00860 or WP_000775540.1 or WIA_RS18005 or WIA_RS01115) and (WIA_RS18000 or WIA_RS01120)) or WIA_RS18015 or WIA_RS18010. MetaNetX MNXR84240.